Alternate Carbon Metabolism in an organism or community that the file does not name (part 1 of 2)
Subsystem of ECOR38_model (tsuruubi/ECORMA), a genome-scale metabolic model of an organism or community that the file does not name. It holds 199 reactions and 238 genes.
The model file names no subsystems; reactions are grouped by the subsystem or pathway that their identifiers have in BiGG, VMH, KEGG or MetaCyc, so a group may be only a fragment of its pathway.

1. 1,3-propanediol dehydrogenase
   3-Hydroxypropanal + H+ + NADPH ⇌ 1,3-Propanediol + NADP+  (cytosol)
   Genes: ECOR38_cds_1521

2. 3-hydroxycinnamate hydroxylase, EC 1.14.13.127
   3-hydroxycinnamic acid + H+ + NADH + O2 → 2,3-dihydroxicinnamic acid + H2O + NAD+  (cytosol)
   Genes: ECOR38_cds_2051
   Rhea 27846, 27847; KEGG R06787; MetaNetX MNXR94893

3. 2,3-dihydroxycinnamate 1,2-dioxygenase, EC 1.13.11.16
   2,3-dihydroxicinnamic acid + O2 → H+ + 2-hydroxy-6-ketononatrienedioate  (cytosol)
   Genes: ECOR38_cds_2052
   KEGG R06788; MetaNetX MNXR97379

4. 2-hydroxy-6-ketononotrienedioate hydrolase, EC 3.7.1.14
   H2O + 2-hydroxy-6-ketononatrienedioate → Fumarate + H+ + 2-Oxopent-4-enoate  (cytosol)
   Genes: ECOR38_cds_2053
   MetaNetX MNXR138519

5. 2-oxopent-4-enoate hydratase, EC 4.2.1.80
   H2O + 2-Oxopent-4-enoate → 4-Hydroxy-2-oxopentanoate  (cytosol)
   Genes: ECOR38_cds_2054
   Rhea 22580, 22581; MetaNetX MNXR126136

6. 4-hydroxy-2-oxopentanoate aldolase, EC 4.1.2.n4, 4.1.3.39
   4-Hydroxy-2-oxopentanoate → Acetaldehyde + Pyruvate  (cytosol)
   Genes: ECOR38_cds_2056
   KEGG R00750; MetaNetX MNXR100679

7. Aldehyde dehydrogenase (acetaldehyde, NAD), EC 1.2.1.3, 1.2.1.5
   Acetaldehyde + H2O + NAD+ → Acetate + 2 H+ + NADH  (cytosol)
   Genes: ECOR38_cds_2434
   Rhea 25294, 25295; KEGG R00710; MetaNetX MNXR95749

8. Aldehyde dehydrogenase (acetaldehyde, NADP), EC 1.2.1.-, 1.2.1.4, 1.2.1.5
   Acetaldehyde + H2O + NADP+ → Acetate + 2 H+ + NADPH  (cytosol)
   Genes: ECOR38_cds_1306 or ECOR38_cds_1514 or ECOR38_cds_1521 or ECOR38_cds_2742 or ECOR38_cds_3733
   Rhea 25298, 25299; KEGG R00711; MetaNetX MNXR95750

9. 2-dehydro-3-deoxy-6-phosphogalactonate aldolase, EC 4.1.2.21, 4.1.2.55
   2-Dehydro-3-deoxy-D-galactonate 6-phosphate ⇌ Glyceraldehyde 3-phosphate + Pyruvate  (cytosol)
   Genes: ECOR38_cds_3021
   Rhea 24464, 24465; KEGG R01064; MetaNetX MNXR97220

10. Glyceraldehyde-3-phosphate phosphatase
   Glyceraldehyde 3-phosphate + H2O → D-Glyceraldehyde + Phosphate  (cytosol)
   Genes: ECOR38_cds_0296

11. Alcohol dehydrogenase (glycerol), EC 1.1.1.21, 1.1.1.72
   D-Glyceraldehyde + H+ + NADH ⇌ Glycerol + NAD+  (cytosol)
   Genes: ECOR38_cds_2059 or ECOR38_cds_3924 or ECOR38_cds_4501
   Rhea 30027, 30028; KEGG R01036; MetaNetX MNXR95709

12. Glycerol dehydrogenase, EC 1.1.1.6
   Glycerol + NAD+ → Dihydroxyacetone + H+ + NADH  (cytosol)
   Genes: ECOR38_cds_0798 or ECOR38_cds_2083
   Rhea 13769, 13770; KEGG R01034; MetaNetX MNXR100326

13. Dihydroxyacetone phosphotransferase, EC 2.7.1.121
   Dihydroxyacetone + Phosphoenolpyruvate → Dihydroxyacetone phosphate + Pyruvate  (cytosol)
   Genes: (ECOR38_cds_0849 and ECOR38_cds_3956) or (ECOR38_cds_1137 and ECOR38_cds_3425 and ECOR38_cds_4589 and ECOR38_cds_4590) or (ECOR38_cds_3425 and ECOR38_cds_3426 and ECOR38_cds_3427 and ECOR38_cds_4589 and ECOR38_cds_4590)
   Rhea 18381, 18382; KEGG R01012; MetaNetX MNXR97364

14. Alkaline phosphatase, EC 3.1.3.1, 3.1.3.2
   Dihydroxyacetone phosphate + H2O → Dihydroxyacetone + Phosphate  (cytosol)
   Genes: ECOR38_cds_2562 or ECOR38_cds_4252
   Rhea 51728, 51729; KEGG R01010; MetaNetX MNXR95764

15. L-fuculose 1-phosphate aldolase, EC 4.1.2.17
   L-Fuculose 1-phosphate ⇌ Dihydroxyacetone phosphate + L-Lactaldehyde  (cytosol)
   Genes: ECOR38_cds_3159
   Rhea 12933, 12934; KEGG R02262; MetaNetX MNXR99470

16. Glycerol-3-phosphate dehydrogenase (NADP), EC 1.1.1.94
   Glycerol 3-phosphate + NADP+ ⇌ Dihydroxyacetone phosphate + H+ + NADPH  (cytosol)
   Genes: ECOR38_cds_2762
   Rhea 11096, 11097; KEGG R00844; MetaNetX MNXR99877

17. Rhamnulose-1-phosphate aldolase, EC 4.1.2.19
   L-Rhamnulose 1-phosphate ⇌ Dihydroxyacetone phosphate + L-Lactaldehyde  (cytosol)
   Genes: ECOR38_cds_2133
   Rhea 19689, 19690; KEGG R02263; MetaNetX MNXR104043

18. Tagatose-bisphosphate aldolase, EC 4.1.2.40
   D-Tagatose 1,6-biphosphate ⇌ Dihydroxyacetone phosphate + Glyceraldehyde 3-phosphate  (cytosol)
   Genes: ECOR38_cds_0848 or ECOR38_cds_3589 or (ECOR38_cds_1066 and ECOR38_cds_1073) or (ECOR38_cds_3224 and ECOR38_cds_3225)
   Rhea 22948, 22949; KEGG R01069; MetaNetX MNXR104798

19. Lactaldehyde dehydrogenase, EC 1.2.1.22
   H2O + L-Lactaldehyde + NAD+ → 2 H+ + L-Lactate + NADH  (cytosol)
   Genes: ECOR38_cds_3282
   Rhea 14277, 14278; KEGG R01446; MetaNetX MNXR101018

20. Lacaldehyde reductase (S-propane-1,2-diol forming), EC 1.1.1.77
   H+ + L-Lactaldehyde + NADH ⇌ (S)-Propane-1,2-diol + NAD+  (cytosol)
   Genes: ECOR38_cds_3158
   Rhea 15933, 15934; KEGG R02258; MetaNetX MNXR95714

21. Lacaldehyde reductase (S-propane-1,2-diol forming)
   H+ + L-Lactaldehyde + NADPH → (S)-Propane-1,2-diol + NADP+  (cytosol)
   Genes: ECOR38_cds_2031

22. Methylisocitrate lyase, EC 4.1.3.30
   Methylisocitrate ⇌ Pyruvate + Succinate  (cytosol)
   Genes: ECOR38_cds_2036
   Rhea 16809, 16810; KEGG R00409; MetaNetX MNXR101415

23. Propanoyl-CoA: succinate CoA-transferase, EC 2.8.3.1
   Propanoyl-CoA + Succinate → Propionate (n-C3:0) + Succinyl-CoA  (cytosol)
   Genes: ECOR38_cds_2344
   MetaNetX MNXR103103

24. Acetate-CoA ligase (ADP-forming), EC 6.2.1.13
   ATP + CoA + Propionate (n-C3:0) → ADP + Phosphate + Propanoyl-CoA  (cytosol)
   Genes: ECOR38_cds_1755 or ECOR38_cds_2039
   MetaNetX MNXR95221

25. 2-methylcitrate synthase, EC 2.3.3.5
   H2O + Oxaloacetate + Propanoyl-CoA → 2-Methylcitrate + CoA + H+  (cytosol)
   Genes: ECOR38_cds_2037
   Rhea 23780, 23781; KEGG R00931; MetaNetX MNXR101417

26. 2-methylcitrate dehydratase, EC 4.2.1.79
   2-Methylcitrate → Cis-2-Methylaconitate + H2O  (cytosol)
   Genes: ECOR38_cds_2038
   Rhea 17725, 17726; KEGG R04424; MetaNetX MNXR101413

27. 2-methylisocitrate dehydratase, EC 4.2.1.99
   Cis-2-Methylaconitate + H2O ⇌ Methylisocitrate  (cytosol)
   Genes: ECOR38_cds_1430
   Rhea 17941, 17942; KEGG R04425; MetaNetX MNXR101580

28. Propanoyl-CoA:NADP+ 2-oxidoreductase, EC 1.3.1.-, 1.3.1.84
   NADP+ + Propanoyl-CoA ⇌ H+ + NADPH + Propenoyl-CoA  (cytosol)
   Genes: ECOR38_cds_3580
   Rhea 26454, 26455; KEGG R00919; MetaNetX MNXR102415

29. Phosphate acetyltransferase, EC 2.3.1.222, 2.3.1.8
   Phosphate + Propanoyl-CoA → CoA + Propanoyl phosphate  (cytosol)
   Genes: ECOR38_cds_2540 or ECOR38_cds_4685
   Rhea 28046, 28047; KEGG R00921; MetaNetX MNXR102416

30. Propionate kinase, EC 2.7.2.15
   ADP + Propanoyl phosphate ⇌ ATP + Propionate (n-C3:0)  (cytosol)
   Genes: ECOR38_cds_1050 or ECOR38_cds_2539
   MetaNetX MNXR95897

31. Methylmalonyl-CoA mutase
   Succinyl-CoA → (S)-Methylmalonyl-CoA  (cytosol)
   Genes: ECOR38_cds_2341
   MetaNetX MNXR101660

32. Methylmalonyl-CoA decarboxylase, EC 4.1.1.41, 4.1.1.9
   H+ + (S)-Methylmalonyl-CoA → CO2 + Propanoyl-CoA  (cytosol)
   Genes: ECOR38_cds_2343
   Rhea 21396, 21397; KEGG R00923; MetaNetX MNXR101656

33. Methylmalonyl-CoA epimerase, EC 5.1.99.1
   (R)-Methylmalonyl-CoA ⇌ (S)-Methylmalonyl-CoA  (cytosol)
   Rhea 20553, 20554; KEGG R02765; MetaNetX MNXR101657

34. Methylmalonyl-CoA mutase, EC 5.4.99.2
   Succinyl-CoA → (R)-Methylmalonyl-CoA  (cytosol)
   Genes: ECOR38_cds_2341
   Rhea 22888, 22889; KEGG R00833; MetaNetX MNXR101661

35. Glycerol kinase, EC 2.7.1.30
   ATP + Glycerol → ADP + Glycerol 3-phosphate + H+  (cytosol)
   Genes: ECOR38_cds_2109
   Rhea 21644, 21645; KEGG R00847; MetaNetX MNXR100348

36. Glycerol-3-phosphatase, EC 3.1.3.2, 3.1.3.21
   Glycerol 3-phosphate + H2O → Glycerol + Phosphate  (cytosol)
   Genes: ECOR38_cds_0738 or ECOR38_cds_2227
   KEGG R00841; MetaNetX MNXR99894

37. 3-(3-hydroxy-phenyl)propionate hydroxylase, EC 1.14.13.127
   3-(3-hydroxy-phenyl)propionate + H+ + NADH + O2 → 3-(2,3-Dihydroxyphenyl)propanoate + H2O + NAD+  (cytosol)
   Genes: ECOR38_cds_2051
   Rhea 24785, 24786; KEGG R06786; MetaNetX MNXR94903

38. 2,3-dihydroxypheylpropionate 1,2-dioxygenase, EC 1.13.11.16
   3-(2,3-Dihydroxyphenyl)propanoate + O2 → H+ + 2-Hydroxy-6-oxonona-2,4-diene-1,9-dioate  (cytosol)
   Genes: ECOR38_cds_2052
   Rhea 23840, 23841; KEGG R04376; MetaNetX MNXR100695

39. 2-hydroxy-6-ketonona-2,4-dienedioic acid hydrolase, EC 3.7.1.14
   H2O + 2-Hydroxy-6-oxonona-2,4-diene-1,9-dioate → H+ + 2-Oxopent-4-enoate + Succinate  (cytosol)
   Genes: ECOR38_cds_2053
   MetaNetX MNXR138518

40. Alpha-amylase
   1,4-alpha-D-glucan → Maltohexaose  (cytosol)
   Genes: ECOR38_cds_0045
   MetaNetX MNXR95153

41. Amylomaltase (maltohexaose), EC 2.4.1.25
   Maltose + Maltohexaose → D-Glucose + Maltoheptaose  (cytosol)
   Genes: ECOR38_cds_0922
   MetaNetX MNXR95803

42. Xylose isomerase, EC 5.3.1.5
   D-Glucose ⇌ D-Fructose  (cytosol)
   Genes: ECOR38_cds_2716
   Rhea 28546, 28547; KEGG R00307; MetaNetX MNXR105254

43. Hexokinase (D-fructose:ATP), EC 2.7.1.1, 2.7.1.4
   ATP + D-Fructose → ADP + D-Fructose 6-phosphate + H+  (cytosol)
   Genes: ECOR38_cds_3541 or ECOR38_cds_3585 or ECOR38_cds_3591 or ECOR38_cds_3640 or ECOR38_cds_4830
   KEGG R00867; MetaNetX MNXR100614

44. Allulose 6-phosphate epimerase, EC 5.1.3.-
   Allulose 6-phosphate ⇌ D-Fructose 6-phosphate  (cytosol)
   Genes: ECOR38_cds_1773
   KEGG R09031; MetaNetX MNXR95774

45. D-fructose 6-phosphate phosphatase
   D-Fructose 6-phosphate + H2O → D-Fructose + Phosphate  (cytosol)
   Genes: ECOR38_cds_2227 or ECOR38_cds_2536 or ECOR38_cds_3011 or ECOR38_cds_3017 or ECOR38_cds_4252
   MetaNetX MNXR99077

46. Mannitol-1-phosphate 5-dehydrogenase, EC 1.1.1.17
   D-Mannitol 1-phosphate + NAD+ ⇌ D-Fructose 6-phosphate + H+ + NADH  (cytosol)
   Genes: ECOR38_cds_2750
   Rhea 19661, 19662; KEGG R02703; MetaNetX MNXR101311

47. Mannose-6-phosphate isomerase, EC 5.3.1.8
   D-Mannose 6-phosphate ⇌ D-Fructose 6-phosphate  (cytosol)
   Genes: ECOR38_cds_3659
   KEGG R01819; MetaNetX MNXR101382

48. Sorbitol-6-phosphate dehydrogenase, EC 1.1.1.140
   NAD+ + D-Sorbitol 6-phosphate ⇌ D-Fructose 6-phosphate + H+ + NADH  (cytosol)
   Genes: ECOR38_cds_4242
   Rhea 19837, 19838; KEGG R05607; MetaNetX MNXR104285

49. Maltodextrin glucosidase (maltoheptaose), EC 3.2.1.20
   H2O + Maltoheptaose → D-Glucose + Maltohexaose  (cytosol)
   Genes: ECOR38_cds_3549
   MetaNetX MNXR101623

50. Maltodextrin glucosidase (maltohexaose), EC 3.2.1.20
   H2O + Maltohexaose → D-Glucose + Maltopentaose  (cytosol)
   Genes: ECOR38_cds_3549
   MetaNetX MNXR101622

51. Amylomaltase (maltopentaose), EC 2.4.1.25
   Maltose + Maltopentaose → D-Glucose + Maltohexaose  (cytosol)
   Genes: ECOR38_cds_0922
   MetaNetX MNXR95802

52. Maltodextrin phosphorylase (maltohexaose), EC 2.4.1.1
   Maltohexaose + Phosphate ⇌ D-Glucose 1-phosphate + Maltopentaose  (cytosol)
   Genes: ECOR38_cds_0921
   Rhea 29683, 29684; MetaNetX MNXR101633

53. Maltodextrin phosphorylase (maltopentaose), EC 2.4.1.1
   Maltopentaose + Phosphate ⇌ D-Glucose 1-phosphate + Maltotetraose  (cytosol)
   Genes: ECOR38_cds_0921
   Rhea 29647, 29648; MetaNetX MNXR101632

54. Maltodextrin phosphorylase (maltoheptaose), EC 2.4.1.1
   Maltoheptaose + Phosphate ⇌ D-Glucose 1-phosphate + Maltohexaose  (cytosol)
   Genes: ECOR38_cds_0921
   MetaNetX MNXR101634

55. Phosphoglucomutase, EC 5.4.2.2, 5.4.2.5, 5.4.2.8
   D-Glucose 1-phosphate ⇌ D-Glucose 6-phosphate  (cytosol)
   Genes: ECOR38_cds_0724 or ECOR38_cds_2417 or ECOR38_cds_4252
   KEGG R08639; MetaNetX MNXR102548

56. Alpha,alpha-trehalose-phosphate synthase (UDP-forming), EC 2.4.1.15
   D-Glucose 6-phosphate + UDPglucose → H+ + Alpha,alpha'-Trehalose 6-phosphate + UDP  (cytosol)
   Genes: ECOR38_cds_0123
   Rhea 18889, 18890; KEGG R00836, R06043; MetaNetX MNXR143415

57. Trehalose-6-phosphate hydrolase, EC 3.2.1.122, 3.2.1.93
   H2O + Alpha,alpha'-Trehalose 6-phosphate → D-Glucose 6-phosphate + D-Glucose  (cytosol)
   Genes: ECOR38_cds_1276
   Rhea 23008, 23009; KEGG R00837, R06113; MetaNetX MNXR104925

58. Trehalose-phosphatase, EC 3.1.3.12
   H2O + Alpha,alpha'-Trehalose 6-phosphate → Phosphate + Trehalose  (cytosol)
   Genes: ECOR38_cds_0122
   Rhea 23420, 23421; KEGG R02778, R06228; MetaNetX MNXR104926

59. Maltose trehalose isomerase, EC 5.4.99.16
   Trehalose ⇌ Maltose  (cytosol)
   Genes: ECOR38_cds_2425
   Rhea 15145, 15146; KEGG R01557, R06218; MetaNetX MNXR101757

60. Amylomaltase (maltotriose), EC 2.4.1.25
   Maltose + Maltotriose → D-Glucose + Maltotetraose  (cytosol)
   Genes: ECOR38_cds_0922
   MetaNetX MNXR95800

61. Amylomaltase (maltotetraose), EC 2.4.1.25
   Maltose + Maltotetraose → D-Glucose + Maltopentaose  (cytosol)
   Genes: ECOR38_cds_0922
   MetaNetX MNXR95801

62. Maltodextrin glucosidase (maltopentaose), EC 3.2.1.20, 3.2.1.74
   H2O + Maltopentaose → D-Glucose + Maltotetraose  (cytosol)
   Genes: ECOR38_cds_3549
   MetaNetX MNXR101621

63. Maltodextrin glucosidase (maltotetraose)
   H2O + Maltotetraose → D-Glucose + Maltotriose  (cytosol)
   Genes: ECOR38_cds_3549
   MetaNetX MNXR101620

64. Maltodextrin glucosidase (maltotriose), EC 3.2.1.20
   H2O + Maltotriose → D-Glucose + Maltose  (cytosol)
   Genes: ECOR38_cds_3549
   MetaNetX MNXR101619

65. Alpha,alpha-trehalase, EC 3.2.1.28
   H2O + Trehalose → 2 D-Glucose  (cytosol)
   Genes: ECOR38_cds_4175
   Rhea 20868, 20869; KEGG R00010, R06103; MetaNetX MNXR95163

66. UDPglucose--hexose-1-phosphate uridylyltransferase, EC 2.7.7.12
   Alpha-D-Galactose 1-phosphate + UDPglucose ⇌ D-Glucose 1-phosphate + UDPgalactose  (cytosol)
   Genes: ECOR38_cds_4529
   Rhea 13989, 13990; KEGG R00955; MetaNetX MNXR143436

67. UDPglucose 4-epimerase, EC 5.1.3.2
   UDPglucose ⇌ UDPgalactose  (cytosol)
   Genes: ECOR38_cds_2176 or ECOR38_cds_2547 or ECOR38_cds_4530
   Rhea 22168, 22169; KEGG R00291; MetaNetX MNXR143428

68. Alpha-amylase (periplasm)
   1,4-alpha-D-glucan → Maltohexaose  (periplasm)
   Genes: ECOR38_cds_2722
   MetaNetX MNXR95153

69. Arbutin 6-phosphate glucohydrolase, EC 3.2.1.86
   Arbutin 6-phosphate + H2O → D-Glucose 6-phosphate + Hydroquinone  (cytosol)
   Genes: ECOR38_cds_2325 or ECOR38_cds_4231
   MetaNetX MNXR95165

70. N-acetylmuramate 6-phosphate hydrolase, EC 4.2.1.126
   N-acetylmuramate 6-phosphate + H2O → N-Acetyl-D-glucosamine 6-phosphate + D-Lactate  (cytosol)
   Genes: ECOR38_cds_2868
   Rhea 26410, 26411; KEGG R08555; MetaNetX MNXR95273

71. N-acetylglucosamine-6-phosphate deacetylase, EC 3.5.1.25
   N-Acetyl-D-glucosamine 6-phosphate + H2O → Acetate + D-Glucosamine 6-phosphate  (cytosol)
   Genes: ECOR38_cds_0736 or ECOR38_cds_1910
   Rhea 22936, 22937; KEGG R02059; MetaNetX MNXR95528

72. Glucosamine-6-phosphate deaminase, EC 3.5.99.6
   D-Glucosamine 6-phosphate + H2O → D-Fructose 6-phosphate + Ammonium  (cytosol)
   Genes: ECOR38_cds_0735 or ECOR38_cds_1072
   KEGG R00765; MetaNetX MNXR99905

73. N-acetylmannosamine 6-phosphate epimerase, EC 5.1.3.9
   N-Acetyl-D-mannosamine 6-phosphate ⇌ N-Acetyl-D-glucosamine 6-phosphate  (cytosol)
   Genes: ECOR38_cds_1149 or ECOR38_cds_4422
   Rhea 25257, 25258; KEGG R02087; MetaNetX MNXR95804

74. N-Acetylneuraminate lyase, EC 4.1.3.3
   N-Acetylneuraminate → N-Acetyl-D-mannosamine + Pyruvate  (cytosol)
   Genes: ECOR38_cds_1151
   Rhea 23296, 23297; KEGG R01811; MetaNetX MNXR95296

75. N-acetyl-D-mannosamine kinase, EC 2.7.1.60
   N-Acetyl-D-mannosamine + ATP → N-Acetyl-D-mannosamine 6-phosphate + ADP + H+  (cytosol)
   Genes: ECOR38_cds_1148 or ECOR38_cds_1457 or ECOR38_cds_2811
   Rhea 25253, 25254; KEGG R02705; MetaNetX MNXR95805

76. Adenosine hydrolase, EC 3.2.2.1, 3.2.2.7, 3.2.2.8
   Adenosine + H2O → Adenine + D-Ribose  (cytosol)
   Genes: ECOR38_cds_1337
   Rhea 18669, 18670; KEGG R01245; MetaNetX MNXR95459

77. Ribokinase, EC 2.7.1.15
   ATP + D-Ribose → ADP + H+ + Alpha-D-Ribose 5-phosphate  (cytosol)
   Genes: ECOR38_cds_4040 or ECOR38_cds_4801 or ECOR38_cds_4961
   MetaNetX MNXR103431

78. Phosphopentomutase, EC 5.4.2.2, 5.4.2.7
   Alpha-D-Ribose 1-phosphate ⇌ Alpha-D-Ribose 5-phosphate  (cytosol)
   Genes: ECOR38_cds_0963 or ECOR38_cds_1863
   MetaNetX MNXR103115

79. Ribose 5-phosphate phosphatase
   H2O + Alpha-D-Ribose 5-phosphate → Phosphate + D-Ribose  (cytosol)
   Genes: ECOR38_cds_0738 or ECOR38_cds_2227 or ECOR38_cds_2536 or ECOR38_cds_3017 or ECOR38_cds_4252
   MetaNetX MNXR103410

80. Aldehyde dehydrogenase (phenylacetaldehyde, NAD), EC 1.2.1.39, 1.2.1.5
   H2O + NAD+ + Phenylacetaldehyde ⇌ 2 H+ + NADH + Phenylacetic acid  (cytosol)
   Rhea 21392, 21393; KEGG R02536; MetaNetX MNXR95743

81. Phenylacetate-CoA ligase, EC 6.2.1.30
   ATP + CoA + Phenylacetic acid → AMP + Phenylacetyl-CoA + Diphosphate  (cytosol)
   Rhea 20956, 20957; KEGG R02539; MetaNetX MNXR102315

82. Ring 1,2-phenylacetyl-CoA epoxidase (NADPH)
   H+ + NADPH + O2 + Phenylacetyl-CoA → H2O + NADP+ + Ring 1,2-epoxyphenylacetyl-CoA  (cytosol)
   MetaNetX MNXR102314

83. Ring 1,2-epoxyphenylacetyl-CoA isomerase (oxepin-CoA forming)
   Ring 1,2-epoxyphenylacetyl-CoA ⇌ 2-oxepin-2(3H)-ylideneacetyl-CoA  (cytosol)
   MetaNetX MNXR103993

84. Oxepin-CoA hydrolase/ 3-oxo-5,6-dehydrosuberyl-CoA semialdehyde dehydrogenase (NADP+)
   2-oxepin-2(3H)-ylideneacetyl-CoA + 2 H2O + NADP+ → 3-oxo-5,6-dehydrosuberyl-CoA + 2 H+ + NADPH  (cytosol)
   Rhea 34875, 34876; MetaNetX MNXR102240

85. 3-oxo-5,6-dehydrosuberyl-CoA thiolase, EC 2.3.1.223
   3-oxo-5,6-dehydrosuberyl-CoA + CoA → 2,3-dehydroadipyl-CoA + Acetyl-CoA  (cytosol)
   Rhea 34439, 34440; MetaNetX MNXR102241

86. 2,3-dehydroadipyl-CoA hydratase, EC 4.2.1.17
   2,3-dehydroadipyl-CoA + H2O ⇌ (3S)-3-Hydroxyadipyl-CoA  (cytosol)
   Genes: ECOR38_cds_2587 or ECOR38_cds_4322
   Rhea 34863, 34864; MetaNetX MNXR97357

87. 3-hydroxyadipyl-CoA dehydrogenase (NAD+), EC 1.1.1.157, 1.1.1.35
   (3S)-3-Hydroxyadipyl-CoA + NAD+ ⇌ H+ + NADH + 3-Oxoadipyl-CoA  (cytosol)
   Rhea 34851, 34852; KEGG R06941; MetaNetX MNXR100555

88. Acetyl-CoA:acetoacetyl-CoA transferase, EC 2.8.3.8, 2.8.3.9
   Acetoacetate + Acetyl-CoA → Acetoacetyl-CoA + Acetate  (cytosol)
   Genes: ECOR38_cds_0335 or (ECOR38_cds_1671 and ECOR38_cds_1672)
   Rhea 27806, 27807; KEGG R01359; MetaNetX MNXR95193

89. Acetyl-CoA:butyrate-CoA transferase, EC 2.8.3.8
   Acetyl-CoA + Butyrate (n-C4:0) → Acetate + Butanoyl-CoA  (cytosol)
   Genes: ECOR38_cds_1671 and ECOR38_cds_1672
   MetaNetX MNXR96217

90. Acetyl-CoA:hexanoate-CoA transferase, EC 2.8.3.8
   Acetyl-CoA + Hexanoate (n-C6:0) → Acetate + Hexanoyl-CoA (n-C6:0CoA)  (cytosol)
   Genes: ECOR38_cds_1671 and ECOR38_cds_1672
   MetaNetX MNXR100751

91. Aldehyde dehydrogenase (propanal, NADP)
   H2O + NADP+ + Propanal → 2 H+ + NADPH + Propionate (n-C3:0)  (cytosol)
   Genes: ECOR38_cds_1306 or ECOR38_cds_1521 or ECOR38_cds_2742
   MetaNetX MNXR95754

92. Aldehyde dehydrogenase (butanal, NAD)
   Butanal + H2O + NAD+ → Butyrate (n-C4:0) + 2 H+ + NADH  (cytosol)
   MetaNetX MNXR95755

93. Allose kinase, EC 2.7.1.55
   D-Allose + ATP → ADP + D-Allose 6-phosphate + H+  (cytosol)
   KEGG R03576; MetaNetX MNXR95765

94. Allose 6-phosphate isomerase, EC 5.3.1.6
   D-Allose 6-phosphate ⇌ Allulose 6-phosphate  (cytosol)
   Genes: ECOR38_cds_1778
   Rhea 28430, 28431; KEGG R09030; MetaNetX MNXR95766

95. Allantoate amidohydrolase, EC 3.5.3.9
   Allantoate + 2 H2O + 2 H+ → CO2 + 2 Ammonium + (-)-Ureidoglycolate  (cytosol)
   Genes: ECOR38_cds_3718
   Rhea 32279, 32280; MetaNetX MNXR95768

96. Altronate hydrolase, EC 4.2.1.7
   D-Altronate → 2-Dehydro-3-deoxy-D-gluconate + H2O  (cytosol)
   Genes: ECOR38_cds_0697 or ECOR38_cds_0698 or ECOR38_cds_1024
   Rhea 15957, 15958; KEGG R01540; MetaNetX MNXR138045

97. 2-dehydro-3-deoxygluconokinase, EC 2.7.1.178, 2.7.1.45
   2-Dehydro-3-deoxy-D-gluconate + ATP → 2-Dehydro-3-deoxy-D-gluconate 6-phosphate + ADP + H+  (cytosol)
   Genes: ECOR38_cds_0250 or ECOR38_cds_3591 or ECOR38_cds_4183
   Rhea 14797, 14798; KEGG R01541; MetaNetX MNXR138209

98. L-fucose isomerase, EC 5.3.1.3
   D Arabinose ⇌ D-Ribulose  (cytosol)
   Genes: ECOR38_cds_3161
   Rhea 13849, 13850; KEGG R01577; MetaNetX MNXR95909

99. L-arabinose isomerase, EC 5.3.1.4, 5.3.1.5
   L-Arabinose ⇌ L-Ribulose  (cytosol)
   Genes: ECOR38_cds_1369
   MetaNetX MNXR95922

100. L-ribulokinase (L-ribulose), EC 2.7.1.16
   ATP + L-Ribulose → ADP + H+ + L-Ribulose 5-phosphate  (cytosol)
   Genes: ECOR38_cds_1370
   Rhea 22072, 22073; KEGG R02439; MetaNetX MNXR103433

101. L-ribulose-phosphate 4-epimerase, EC 5.1.3.4
   L-Ribulose 5-phosphate ⇌ D-Xylulose 5-phosphate  (cytosol)
   Genes: ECOR38_cds_1228 or ECOR38_cds_1368 or ECOR38_cds_2734
   Rhea 22368, 22369; KEGG R05850; MetaNetX MNXR103434